GEM_lactis_MG1363 (pcLactis): Sugar metabolism
Organism: Lactococcus cremoris subsp. cremoris MG1363
36 reactions and 36 genes.

- 2 Dehydro 3 deoxy D gluconate 6 phosphate → Pyruvate + Glyceraldehyde 3 phosphate in the cytosol. 2 dehydro 3 deoxy phosphogluconate aldolase (EC 4.1.2.14, 4.1.2.55), encoded by kdgA.
- ATP + D_Gluconate → ADP + H + 6 Phospho D gluconate in the cytosol. gluconokinase (EC 2.7.1.12), encoded by gntK.
- D Mannitol 1 phosphate + Nicotinamide adenine dinucleotide ⇌ H + D Fructose 6 phosphate + Nicotinamide adenine dinucleotide reduced in the cytosol. mannitol 1 phosphate 5 dehydrogenase (EC 1.1.1.17), encoded by mtlD.
- D Mannose 6 phosphate ⇌ D Fructose 6 phosphate in the cytosol. mannose 6 phosphate isomerase (EC 5.3.1.8), encoded by pmi.
- D_Galacturonate ⇌ D_Tagaturonate in the cytosol. glucuronate isomerase D galacturonate (EC 5.3.1.12), encoded by uxaC.
- H2O + Arbutin 6 phosphate → D Glucose 6 phosphate + Hydroquinone in the cytosol. Arbutin 6 phosphate glucohydrolase (EC 3.2.1.86), encoded by bglA2 or bglA.
- H2O + D Glucosamine 6 phosphate → D Fructose 6 phosphate + Ammonium in the cytosol. glucosamine 6 phosphate deaminase (EC 3.5.99.6), encoded by nagB.
- H2O + Maltose → 2 D-Glucose in the cytosol. alpha glucosidase (EC 3.2.1.20), encoded by agl.
- Phosphate + Maltose ⇌ beta D Glucose 1 phosphate + D-Glucose in the cytosol. maltose phosphorylase (EC 2.4.1.8), encoded by mapA or trePP.
- ATP + D Fructose → ADP + H + D Fructose 6 phosphate in the cytosol. fructokinase (EC 2.7.1.4, 2.7.1.1), encoded by scrK.
- D_Mannonate → H2O + 2 Dehydro 3 deoxy D gluconate in the cytosol. D mannonate hydrolyase (EC 4.2.1.8), encoded by uxuA.
- alpha D Ribose 1 phosphate ⇌ alpha D Ribose 5 phosphate in the cytosol. phosphopentomutase (EC 5.4.2.2, 5.4.2.7), encoded by deoB.
- alpha D Ribose 5 phosphate + ATP ⇌ 5 Phospho alpha D ribose 1 diphosphate + H + AMP in the cytosol. phosphoribosylpyrophosphate synthetase (EC 2.7.6.1), encoded by prsA or prsB.
- H2O + Salicin 6 phosphate → 2 Hydroxymethyl phenol + D Glucose 6 phosphate in the cytosol. Salicin 6 phosphate glucohydrolase (EC 3.2.1.86), encoded by bglA.
- D_Mannonate + Nicotinamide adenine dinucleotide ⇌ H + Nicotinamide adenine dinucleotide reduced + D_Fructuronate in the cytosol. Mannonate oxidoreductase (EC 1.1.1.57), encoded by uxuB.
- D_Glucuronate ⇌ D_Fructuronate in the cytosol. glucuronate isomerase D glucuronate (EC 5.3.1.12), encoded by uxaC.
- D_Galactose ⇌ alpha D galactose in the cytosol. aldose 1 epimerase, encoded by galM.
- alpha D galactose + ATP → alpha D Galactose 1 phosphate + H + ADP in the cytosol. galactokinase, encoded by galK.
- alpha D Galactose 1 phosphate + UTP + H ⇌ UDPgalactose + Diphosphate in the cytosol. galactose 1 phosphate uridylyltransferase (EC 2.7.7.10, 2.7.7.64), encoded by galT.
- UDPglucose ⇌ UDPgalactose in the cytosol. UDPglucose 4 epimerase (EC 5.1.3.2), encoded by galE.
- UDPgalactose → UDP-D-galacto-1,4-furanose in the cytosol. UDPgalactopyranose mutase (EC 5.4.99.9), encoded by glf1.
- Acetyl_CoA + Maltose → Acetyl_maltose + Coenzyme_A in the cytosol. maltose O acetyltransferase (EC 2.3.1.79), encoded by mrt-02 or maa.
- N-acetylmuramate 6-phosphate + H2O → N Acetyl D glucosamine 6 phosphate + D-Lactate in the cytosol. N-acetylmuramate 6-phosphate hydrolase (EC 4.2.1.126), encoded by murQ.
- ATP + D_Ribose → alpha D Ribose 5 phosphate + ADP + H in the cytosol. ribokinase (EC 2.7.1.15), encoded by rbsK.
- Deoxyribose + ATP → 2 Deoxy D ribose 5 phosphate + H + ADP in the cytosol. Deoxyribokinase (EC 2.7.1.15), encoded by rbsK.
- 2 Deoxy D ribose 5 phosphate → Acetaldehyde + Glyceraldehyde 3 phosphate in the cytosol. deoxyribose phosphate aldolase (EC 4.1.2.4), encoded by deoC.
- 2 Deoxy D ribose 1 phosphate ⇌ 2 Deoxy D ribose 5 phosphate in the cytosol. phosphopentomutase deoxyribose (EC 5.4.2.7), encoded by deoB.
- H2O + 6 Phospho beta D glucosyl 1 4 D glucose → D Glucose 6 phosphate + D-Glucose in the cytosol. 6 phospho beta glucosidase, encoded by bglS or bglA or llmg_1738.
- Maltose + Maltotriose → D-Glucose + Maltotetraose in the cytosol. Amylomaltase maltotriose (EC 2.4.1.25), no gene assigned.
- Maltose + Maltotetraose → Maltopentaose + D-Glucose in the cytosol. Amylomaltase maltotetraose (EC 2.4.1.25), no gene assigned.
- Maltopentaose + Maltose → D-Glucose + Maltohexaose in the cytosol. Amylomaltase maltopentaose (EC 2.4.1.25), no gene assigned.
- Maltose + Maltohexaose → D-Glucose + Maltoheptaose in the cytosol. Amylomaltase maltohexaose (EC 2.4.1.25), no gene assigned.
- Glycogen + Phosphate → D Glucose 1 phosphate in the cytosol. glycogen phosphorylase, encoded by glgP and apu.
- UTP + H + D Glucose 1 phosphate ⇌ Diphosphate + UDPglucose in the cytosol. UTP glucose 1 phosphate uridylyltransferase (EC 2.7.7.64, 2.7.7.9), encoded by galU.
- H + ATP + D Glucose 1 phosphate → Diphosphate + ADPglucose in the cytosol. glucose 1 phosphate adenylyltransferase (EC 2.7.7.27), encoded by glgD and glgC.
- ADPglucose → Glycogen + H + ADP in the cytosol. glycogen synthase ADPGlc (EC 2.4.1.21), encoded by glgA and glgB.